Biosynthesis of unsaturated fatty acids in Bartonella tribocorum (strain CIP 105476 / IBS 506)
Subsystem of Path2Models BMID000000140298, a genome-scale metabolic model of Bartonella tribocorum (strain CIP 105476 / IBS 506). It holds 5 reactions and 8 genes.
The model assigns no subsystems; reactions are grouped by the KEGG pathway of their KEGG reaction, so a group may be only a fragment of its pathway. Arrows are two-way because the pipeline did not curate directions.

reaction | equation | compartment | EC | gene rule | PMID
R07765 | H(+) + NADH(2-) + (2E)-Octadecenoyl-[acp] <-> Octadecanoyl-[acyl-carrier protein] + NAD(+) | intracellular | 1.3.1.93 | Btr_0141 or Btr_0644 | -
R07764 | H2O + (2E)-Octadecenoyl-[acp] <-> 3-Hydroxyoctadecanoyl-[acp] | intracellular | 4.2.1.134 | Btr_0920 | -
R07763 | H(+) + 3-Oxostearoyl-[acp] + NADPH <-> 3-Hydroxyoctadecanoyl-[acp] + NADP(+) | intracellular | 1.1.1.100 | Btr_0817 | -
R07759 | H(+) + 3-oxooctadecanoyl-CoA(4-) + NADPH <-> 3-hydroxyoctadecanoyl-CoA(4-) + NADP(+) | intracellular | 1.1.1.-, 1.1.1.211, 1.1.1.330 | Btr_0817 | -
R07762 | CO(2) + 3-Oxostearoyl-[acp] + holo-[acyl-carrier protein] <-> carboxyacetyl-[acyl-carrier protein] + palmitoyl-[acyl-carrier protein] | intracellular | 2.3.1.179, 2.3.1.199, 2.3.1.41 | Btr_0819 or Btr_1327 or Btr_1328 or Btr_0142 | -

Genes: Btr_0141, Btr_0644, Btr_0920, Btr_0819, Btr_1327, Btr_1328, Btr_0142, Btr_0817